One subsystem of Actinobacillus_5 (cgj-tang/MAMBO_MCMC_run), a genome-scale metabolic model of an organism or community that the file does not name: 10 reactions and 12 genes.
The model file names no subsystems; reactions are grouped by the subsystem or pathway that their identifiers have in BiGG, VMH, KEGG or MetaCyc, so a group may be only a fragment of its pathway.

1. Acetyl-CoA:formate C-acetyltransferase, EC 2.3.1.54
   Acetyl-CoA + Formate ⇌ CoA + Pyruvate  (cytosol_0)
   Genes: (kb|g.2152.peg.570) or (kb|g.2152.peg.1847)

2. Lactate ferricytochrome c 2 oxidoreductase, EC 1.1.2.4
   2 Cytochrome c3+ + D-Lactate ⇌ Pyruvate + 2 H+ + 2 Cytochrome c2+  (cytosol_0)
   Genes: kb|g.2152.peg.1548

3. (S)-Lactate:ferricytochrome-c 2-oxidoreductase, EC 1.1.2.3
   2 Cytochrome c3+ + L-Lactate ⇌ Pyruvate + 2 H+ + 2 Cytochrome c2+  (cytosol_0)
   Genes: kb|g.2152.peg.1665

4. Lactate NAD oxidoreductase, EC 1.1.1.28
   NAD + D-Lactate ⇌ NADH + Pyruvate + H+  (cytosol_0)
   Genes: kb|g.2152.peg.1548

5. S-(2-Hydroxyacyl)glutathione hydrolase, EC 3.1.2.6
   H2O + (R)-S-Lactoylglutathione → GSH + H+ + D-Lactate  (cytosol_0)
   Genes: kb|g.2152.peg.1791

6. (S)-Malate:NADP+ oxidoreductase(oxaloacetate-decarboxylating), EC 1.1.1.40
   NADP + L-Malate → NADPH + CO2 + Pyruvate  (cytosol_0)
   Genes: kb|g.2152.peg.1878

7. Acetyl phosphate phosphohydrolase, EC 3.6.1.7
   H2O + Acetylphosphate → Phosphate + Acetate + 2 H+  (cytosol_0)
   Genes: kb|g.2152.peg.423

8. (S)-Malate:(acceptor) oxidoreductase, EC 1.1.5.4
   FAD + L-Malate ⇌ Oxaloacetate + FADH2  (cytosol_0)
   Genes: kb|g.2152.peg.804

9. Orthophosphate:oxaloacetate carboxyl-lyase (phosphorylating), EC 4.1.1.31
   Phosphate + Oxaloacetate + 2 H+ ⇌ H2O + CO2 + Phosphoenolpyruvate  (cytosol_0)
   Genes: kb|g.2152.peg.1409

10. Oxaloacetate carboxy-lyase, EC 1.1.1.38, 1.1.1.40, 4.1.1.112
   Oxaloacetate + H+ → CO2 + Pyruvate  (cytosol_0)
   Genes: (kb|g.2152.peg.967) or (kb|g.2152.peg.812) or (kb|g.2152.peg.138)

Subsystem: Pyruvate metabolism